Streptomycin biosynthesis in Bifidobacterium coryneforme
Subsystem of KBase model GCF_000737865.1, a genome-scale metabolic model of Bifidobacterium coryneforme. It holds 5 reactions and 4 genes.
The model file names no subsystems; reactions are grouped by the subsystem or pathway that their identifiers have in BiGG, VMH, KEGG or MetaCyc, so a group may be only a fragment of its pathway.

1. dTTP:alpha-D-glucose-1-phosphate thymidylyltransferase (rxn01675_c0), EC 2.7.7.24
   Glucose-1-phosphate + TTP <=> PPi + dTDPglucose  (cytosol)
   Genes: rfbA [bcor_RS01010]

2. dTDPglucose 4,6-hydro-lyase (rxn01997_c0), EC 4.2.1.46
   dTDPglucose => H2O + dTDP-4-oxo-6-deoxy-D-glucose  (cytosol)
   Genes: rfbB [bcor_RS01000]

3. dTDP-4-dehydro-6-deoxy-D-glucose 3,5-epimerase (rxn02000_c0), EC 5.1.3.13
   dTDP-4-oxo-6-deoxy-D-glucose <=> dTDP-4-oxo-L-rhamnose  (cytosol)
   Genes: bcor_RS01005

4. dTDP-6-deoxy-L-mannose:NADP+ 4-oxidoreductase (rxn02003_c0), EC 1.1.1.133
   NADP + dTDP-rhamnose <=> NADPH + H+ + dTDP-4-oxo-L-rhamnose  (cytosol)
   Genes: bcor_RS01005

5. 1D-myo-Inositol 3-phosphate phosphohydrolase (rxn00883_c0), EC 3.1.3.25
   H2O + Inositol 3-phosphate => Phosphate + L-Inositol  (cytosol)
   Genes: bcor_RS04650

Genes: bcor_RS01005, rfbB, rfbA, bcor_RS04650